Arginine and proline metabolism in Azoarcus sp. KH32C
Subsystem of Path2Models BMID000000142226, a genome-scale metabolic model of Azoarcus sp. KH32C. It holds 42 reactions and 43 genes.
The model assigns no subsystems; reactions are grouped by the KEGG pathway of their KEGG reaction, so a group may be only a fragment of its pathway. Arrows are two-way because the pipeline did not curate directions.

1. L-Glutamate:ammonia ligase (ADP-forming), EC 6.3.1.2
   H(+) + L-glutamine zwitterion + ADP + phosphate <=> NH4(+) + ATP + L-glutamate  (intracellular)
   Genes: AZKH_0677 or AZKH_3046
   KEGG R00253

2. L-glutamate:NAD+ oxidoreductase (deaminating), EC 1.4.1.2, 1.4.1.3, 1.4.1.4
   H2O + NAD(+) + L-glutamate <=> H(+) + NADH(2-) + NH4(+) + 2-oxoglutarate  (intracellular)
   Genes: AZKH_0500 or AZKH_0096 or AZKH_4212 or AZKH_4213
   KEGG R00243

3. L-Glutamate:NADP+ oxidoreductase (deaminating), EC 1.4.1.13, 1.4.1.2, 1.4.1.3, 1.4.1.4
   H2O + NADP(+) + L-glutamate <=> H(+) + NH4(+) + 2-oxoglutarate + NADPH  (intracellular)
   Genes: AZKH_0096 or AZKH_0500 or AZKH_4212 or AZKH_4213
   KEGG R00248

4. L-Ornithine:2-oxo-acid aminotransferase, EC 2.6.1.13
   L-ornithinium(1+) + 2-oxoglutarate <=> L-glutamic 5-semialdehyde zwitterion + L-glutamate  (intracellular)
   Genes: AZKH_0493
   KEGG R00667

5. L-Glutamate 5-semialdehyde:NAD+ oxidoreductase, EC 1.5.1.12
   H2O + L-glutamic 5-semialdehyde zwitterion + NAD(+) <=> 2 H(+) + NADH(2-) + L-glutamate  (intracellular)
   Genes: AZKH_0865
   KEGG R00245

6. L-Glutamine amidohydrolase, EC 1.4.1.13, 1.4.7.1, 3.5.1.2, 3.5.1.38, 4.3.3.6, 6.3.5.4, 6.3.5.5
   H2O + L-glutamine zwitterion <=> NH4(+) + L-glutamate  (intracellular)
   Genes: AZKH_3046 or AZKH_0677
   KEGG R00256

7. (S)-1-pyrroline-5-carboxylate:NAD+ oxidoreductase, EC 1.5.1.-, 1.5.1.12
   2 H2O + (S)-1-pyrroline-5-carboxylate + NAD(+) <=> H(+) + NADH(2-) + L-glutamate  (intracellular)
   Genes: AZKH_0865
   KEGG R00707

8. (S)-1-pyrroline-5-carboxylate:NADP+ oxidoreductase, EC 1.5.1.12
   2 H2O + (S)-1-pyrroline-5-carboxylate + NADP(+) <=> H(+) + NADPH + L-glutamate  (intracellular)
   Genes: AZKH_0865
   KEGG R00708

9. acetyl-CoA:L-glutamate N-acetyltransferase, EC 2.1.4.1, 2.3.1.1
   H(+) + CoA + N-acetyl-L-glutamate(2-) <=> acetyl-CoA(4-) + L-glutamate  (intracellular)
   Genes: AZKH_0983 or AZKH_3715
   KEGG R00259

10. N2-Acetyl-L-ornithine:L-glutamate N-acetyltransferase, EC 2.3.1.35
   L-ornithinium(1+) + N-acetyl-L-glutamate(2-) <=> N(2)-acetyl-L-ornithine zwitterion + L-glutamate  (intracellular)
   Genes: AZKH_3715
   KEGG R02282

11. N2-Acetyl-L-ornithine amidohydrolase, EC 3.5.1.14, 3.5.1.16
   H2O + N(2)-acetyl-L-ornithine zwitterion <=> L-ornithinium(1+) + acetate  (intracellular)
   Genes: AZKH_3715
   KEGG R00669

12. L-Arginine amidinohydrolase, EC 3.5.3.1
   H2O + L-argininium(1+) <=> L-ornithinium(1+) + urea  (intracellular)
   Genes: AZKH_1598
   KEGG R00551

13. L-ornithine ammonia-lyase (cyclizing; L-proline-forming), EC 4.3.1.12
   L-ornithinium(1+) <=> L-proline + NH4(+)  (intracellular)
   Genes: AZKH_2549 or AZKH_3290 or AZKH_3680
   KEGG R00671

14. Urea amidohydrolase, EC 3.5.1.5
   2 H(+) + urea + H2O <=> CO(2) + 2 NH4(+)  (intracellular)
   Genes: AZKH_4585 or AZKH_4586 or AZKH_4587
   KEGG R00131

15. L-arginine carboxy-lyase (agmatine-forming), EC 4.1.1.19
   H(+) + L-argininium(1+) <=> CO(2) + agmatinium(2+)  (intracellular)
   Genes: AZKH_1294
   KEGG R00566

16. Agmatine amidinohydrolase, EC 3.5.3.11
   H2O + agmatinium(2+) <=> urea + putrescine  (intracellular)
   Genes: AZKH_p0018
   KEGG R01157

17. S-adenosylmethioninamine:putrescine 3-aminopropyltransferase, EC 2.5.1.16
   H(+) + spermidine(3+) + 5'-S-methyl-5'-thioadenosine <=> putrescine + S-adenosylmethioninaminium  (intracellular)
   Genes: AZKH_1486 or AZKH_4604
   KEGG R01920

18. S-adenosylmethioninamine:spermidine 3-aminopropyltransferase, EC 2.5.1.16, 2.5.1.22
   H(+) + 5'-S-methyl-5'-thioadenosine + spermine(4+) <=> spermidine(3+) + S-adenosylmethioninaminium  (intracellular)
   Genes: AZKH_1486 or AZKH_4604
   KEGG R02869

19. Creatine amidinohydrolase, EC 3.5.3.3
   H2O + creatine zwitterion <=> urea + sarcosine  (intracellular)
   Genes: AZKH_p0039
   KEGG R01566

20. 4-Guanidinobutanamide amidohydrolase, EC 3.5.1.4
   H2O + 4-guanidiniumylbutanamide(1+) <=> 4-guanidinobutanoic acid zwitterion + NH4(+)  (intracellular)
   Genes: AZKH_p0016
   KEGG R03180

21. L-Proline:NAD+ 5-oxidoreductase, EC 1.5.1.2, 1.5.99.8
   H(+) + H(+) + NADH(2-) + (S)-1-pyrroline-5-carboxylate <=> L-proline + NAD(+)  (intracellular)
   Genes: AZKH_3847 or AZKH_0865
   KEGG R01248

22. trans-4-Hydroxy-L-proline:NAD+ 5-oxidoreductase, EC 1.5.1.12, 1.5.1.2
   H(+) + H(+) + NADH(2-) + 1-pyrroline-3-hydroxy-5-carboxylate <=> NAD(+) + trans-4-hydroxy-L-proline zwitterion  (intracellular)
   Genes: AZKH_3847
   KEGG R03291

23. trans-4-Hydroxy-L-proline:NADP+ 5-oxidoreductase, EC 1.5.1.12, 1.5.1.2
   H(+) + H(+) + NADPH + 1-pyrroline-3-hydroxy-5-carboxylate <=> NADP(+) + trans-4-hydroxy-L-proline zwitterion  (intracellular)
   Genes: AZKH_3847
   KEGG R03293

24. trans-4-Hydroxy-L-proline:(acceptor) oxidoreductase, EC 1.5.-.-, 1.5.1.12, 1.5.99.8
   H(+) + FADH2 + 1-pyrroline-3-hydroxy-5-carboxylate <=> trans-4-hydroxy-L-proline zwitterion + FAD  (intracellular)
   Genes: AZKH_3847
   KEGG R03295

25. N-acetyl-L-glutamate-5-semialdehyde:NADP+ 5-oxidoreductase (phosphrylating), EC 1.2.1.38
   H(+) + N-acetyl-L-gamma-glutamyl phosphate(3-) + NADPH <=> 2-acetamido-5-oxopentanoate + NADP(+) + phosphate  (intracellular)
   Genes: AZKH_1058
   KEGG R03443

26. L-Proline:NADP+ 5-oxidoreductase, EC 1.5.1.2
   2 H(+) + (S)-1-pyrroline-5-carboxylate + NADPH <=> L-proline + NADP(+)  (intracellular)
   Genes: AZKH_3847 or AZKH_0865
   KEGG R01251

27. L-1-Pyrroline-3-hydroxy-5-carboxylate:NADP+ oxidoreductase, EC 1.5.1.12
   2 H2O + NADP(+) + 1-pyrroline-3-hydroxy-5-carboxylate <=> H(+) + 4-hydroxy-L-glutamate(1-) + NADPH  (intracellular)
   Genes: AZKH_0865
   KEGG R04445

28. L-1-Pyrroline-3-hydroxy-5-carboxylate:NAD+ oxidoreductase, EC 1.5.1.-, 1.5.1.12
   2 H2O + NAD(+) + 1-pyrroline-3-hydroxy-5-carboxylate <=> H(+) + NADH(2-) + 4-hydroxy-L-glutamate(1-)  (intracellular)
   Genes: AZKH_0865
   KEGG R04444

29. L-erythro-4-Hydroxyglutamate:NAD+ oxidoreductase, EC 1.5.1.12, 1.5.99.8
   H2O + L-4-hydroxyglutamate semialdehyde + NAD(+) <=> 2 H(+) + NADH(2-) + 4-hydroxy-L-glutamate(1-)  (intracellular)
   Genes: AZKH_0865
   KEGG R05051

30. D-Aspartate:2-oxoglutarate aminotransferase, EC 2.6.1.21
   4-hydroxy-L-glutamate(1-) + oxaloacetate <=> D-4-hydroxy-2-oxoglutarate + D-aspartate(1-)  (intracellular)
   Genes: AZKH_0139
   KEGG R05053

31. D-4-Hydroxy-2-oxoglutarate glyoxylate-lyase, EC 4.1.1.3, 4.1.2.14, 4.1.3.16
   pyruvate + glyoxylate <=> D-4-hydroxy-2-oxoglutarate  (intracellular)
   Genes: AZKH_2717
   KEGG R00471

32. L-erythro-4-hydroxyglutamate:2-oxoglutarate aminotransferase, EC 2.6.1.1, 2.6.1.23
   2-oxoglutarate + 4-hydroxy-L-glutamate(1-) <=> L-glutamate + D-4-hydroxy-2-oxoglutarate  (intracellular)
   Genes: AZKH_0139
   KEGG R05052

33. ATP:L-glutamate 5-phosphotransferase, EC 2.7.2.11
   ATP + L-glutamate <=> L-gamma-glutamyl phosphate(2-) + ADP  (intracellular)
   Genes: AZKH_1106
   KEGG R00239

34. L-glutamate-5-semialdehyde:NADP+ 5-oxidoreductase (phosphorylating), EC 1.2.1.41
   H(+) + L-gamma-glutamyl phosphate(2-) + NADPH <=> L-glutamic 5-semialdehyde zwitterion + NADP(+) + phosphate  (intracellular)
   Genes: AZKH_1271
   KEGG R03313

35. L-proline:(acceptor) oxidoreductase, EC 1.5.99.8
   H(+) + AH2 + (S)-1-pyrroline-5-carboxylate <=> L-proline + an oxidized electron acceptor  (intracellular)
   Genes: AZKH_0865 or AZKH_3847
   KEGG R01253

36. R00135, EC 3.4.11.5
   H2O + a peptide <=> L-proline + a peptide  (intracellular)
   Genes: AZKH_1526
   KEGG R00135

37. ATP:N-acetyl-L-glutamate 5-phosphotransferase, EC 2.7.2.8
   ATP + N-acetyl-L-glutamate(2-) <=> N-acetyl-L-gamma-glutamyl phosphate(3-) + ADP  (intracellular)
   Genes: AZKH_3583
   KEGG R02649

38. N-Methylimidazolidine-2,4-dione amidohydrolase (ATP-hydrolysing), EC 3.5.2.14
   2 H(+) + N-carbamoylsarcosinate + ADP + phosphate <=> N-methylhydantoin + 2 H2O + ATP  (intracellular)
   Genes: AZKH_0561 or AZKH_3166 or AZKH_p0029 or AZKH_p0030 or AZKH_p0620 or AZKH_p0621 or AZKH_p0649
   KEGG R03187

39. succinyl-CoA:L-arginine N2-succinyltransferase, EC 2.3.1.109
   H(+) + CoA + N(2)-(3-carboxylatopropionyl)-L-arginine(1-) <=> L-argininium(1+) + succinyl-CoA(5-)  (intracellular)
   Genes: AZKH_1568 or AZKH_1569
   KEGG R00832

40. 2-(Nomega-L-arginino)succinate arginine-lyase (fumarate-forming), EC 4.3.2.1
   L-argininium(1+) + fumarate(2-) <=> (N(omega)-L-arginino)succinate(1-)  (intracellular)
   Genes: AZKH_0888
   KEGG R01086

41. L-Citrulline:L-aspartate ligase (AMP-forming), EC 6.3.4.5
   H(+) + diphosphate(3-) + AMP + (N(omega)-L-arginino)succinate(1-) <=> L-citrulline zwitterion + ATP + L-aspartate(1-)  (intracellular)
   Genes: AZKH_3235
   KEGG R01954

42. Creatinine amidohydrolase, EC 3.5.2.10
   creatinine + H2O <=> creatine zwitterion  (intracellular)
   Genes: AZKH_p0038
   KEGG R01884

Genes: AZKH_4585, AZKH_4586, AZKH_4587, AZKH_3235, AZKH_0888, AZKH_0500, AZKH_0096, AZKH_4212, AZKH_4213, AZKH_0677, AZKH_3046, AZKH_0865, AZKH_p0039, AZKH_1486, AZKH_4604, AZKH_1598, AZKH_0983, AZKH_3715, AZKH_3583, AZKH_1058, AZKH_0493, AZKH_3847, AZKH_1526, AZKH_0139, AZKH_2717, AZKH_0561, AZKH_3166, AZKH_p0029, AZKH_p0030, AZKH_p0620, AZKH_p0621, AZKH_p0649, AZKH_p0016, AZKH_1294, AZKH_p0018, AZKH_1568, AZKH_1569, AZKH_1106, AZKH_1271, AZKH_2549, AZKH_3290, AZKH_3680, AZKH_p0038